AGORA2 Cutibacterium acnes HL099PA1: Terpenoid backbone biosynthesis
Organism: Cutibacterium acnes HL099PA1
18 reactions and 16 genes.

- Glyceraldehyde 3-phosphate + H+ + Pyruvate -> CO2 + 1-deoxy-D-xylulose 5-phosphate in the cytosol. 1-deoxy-D-xylulose 5-phosphate synthase (EC 4.1.3.37), encoded by 765063.3.1414.peg. MetaNetX MNXR55306.
- 1-deoxy-D-xylulose 5-phosphate + H+ + NADPH <-> 2-C-methyl-D-erythritol 4-phosphate + NADP+ in the cytosol. 1-deoxy-D-xylulose reductoisomerase, reversible (EC 1.1.1.267), encoded by HMPREF9343_RS02160 or WP_002518367.1. MetaNetX MNXR1818.
- 2-C-methyl-D-erythritol 4-phosphate + CTP + H+ -> 4-(cytidine 5-diphospho)-2-C-methyl-D-erythritol + Diphosphate in the cytosol. 2-C-methyl-D-erythritol 4-phosphate cytidylyltransferase (EC 2.7.7.60), encoded by WP_002517178.1 or HMPREF9343_RS09695. MetaNetX MNXR69431.
- 4-(cytidine 5-diphospho)-2-C-methyl-D-erythritol + ATP -> 2-phospho-4-(cytidine 5-diphospho)-2-C-methyl-D-erythritol + ADP + H+ in the cytosol. 4-(cytidine 5-diphospho)-2-C-methyl-D-erythritol kinase (EC 2.7.1.148), encoded by HMPREF9343_RS08860. MetaNetX MNXR1102.
- 2-phospho-4-(cytidine 5-diphospho)-2-C-methyl-D-erythritol -> 2-C-methyl-D-erythritol 2,4-cyclodiphosphate + CMP in the cytosol. 2-C-methyl-D-erythritol 2,4-cyclodiphosphate synthase (EC 4.6.1.12), encoded by HMPREF9343_RS09690 or WP_002518734.1. MetaNetX MNXR3474.
- 2-C-methyl-D-erythritol 2,4-cyclodiphosphate + NADH -> 1-hydroxy-2-methyl-2-(E)-butenyl 4-diphosphate + H2O + NAD+ in the cytosol. 2C-methyl-D-erythritol 2,4 cyclodiphosphate dehydratase (EC 1.17.7.1), encoded by HMPREF9343_RS02180. MetaNetX MNXR55700.
- 1-hydroxy-2-methyl-2-(E)-butenyl 4-diphosphate + H+ + NADH -> Dimethylallyl diphosphate + H2O + NAD+ in the cytosol. 1-hydroxy-2-methyl-2-(E)-butenyl 4-diphosphate reductase (dmpp) (EC 1.17.1.2), encoded by HMPREF9343_RS02840 or WP_002515204.1. MetaNetX MNXR68731.
- 1-hydroxy-2-methyl-2-(E)-butenyl 4-diphosphate + H+ + NADPH <-> Dimethylallyl diphosphate + H2O + NADP+ in the cytosol. 4-hydroxy-3-methylbut-2-enyl diphosphate reductase (NADP), reversible (EC 1.17.1.2), encoded by WP_002515204.1 or HMPREF9343_RS02840. MetaNetX MNXR71767.
- Dimethylallyl diphosphate + Leachianone G <-> Diphosphate + Sophoraflavanone G in the cytosol. dimethylallyl-diphosphate:leachianone-G 2-dimethylallyltransferase, encoded by HMPREF9343_RS04925.
- Dimethylallyl diphosphate + Naringenin <-> Flavaprenin + Diphosphate in the cytosol. dimethylallyl-diphosphate:naringenin 8-dimethylallyltransferase, encoded by HMPREF9343_RS08540 or WP_002515366.1.
- 1-hydroxy-2-methyl-2-(E)-butenyl 4-diphosphate + H+ + NADH -> H2O + Isopentenyl diphosphate + NAD+ in the cytosol. 1-hydroxy-2-methyl-2-(E)-butenyl 4-diphosphate reductase (ipdp) (EC 1.17.1.2), encoded by WP_002515204.1 or HMPREF9343_RS02840. MetaNetX MNXR55660.
- 2-trans,6-trans,10-trans-geranylgeranyl diphosphate(3-) + Isopentenyl diphosphate -> all-trans-Pentaprenyl diphosphate + Diphosphate in the cytosol. geranylgeranyltranstransferase (EC 2.5.1.81), encoded by HMPREF9343_RS08410. MetaNetX MNXR71442.
- Isopentenyl diphosphate + all-trans-Pentaprenyl diphosphate -> all-trans-Hexaprenyl diphosphate + Diphosphate in the cytosol. trans-pentaprenyltranstransferase (EC 2.5.1.90), encoded by HMPREF9343_RS08410. MetaNetX MNXR74519.
- all-trans-Hexaprenyl diphosphate + Isopentenyl diphosphate -> all-trans-Heptaprenyl diphosphate + Diphosphate in the cytosol. trans-hexaprenyltranstransferase (EC 2.5.1.30), encoded by HMPREF9343_RS08410. MetaNetX MNXR69238.
- all-trans-Heptaprenyl diphosphate + Isopentenyl diphosphate -> all-trans-Octaprenyl diphosphate + Diphosphate in the cytosol. all-trans-Heptaprenyltransferase (EC 2.5.1.90), encoded by HMPREF9343_RS08410. MetaNetX MNXR74518.
- Isopentenyl diphosphate + all-trans-Octaprenyl diphosphate -> all-trans-Nonaprenyl diphosphate; solanesyl diphosphate + Diphosphate in the cytosol. All-trans-Octaprenyltransferase, encoded by HMPREF9343_RS08410. MetaNetX MNXR75035.
- 1-hydroxy-2-methyl-2-(E)-butenyl 4-diphosphate + H+ + NADPH -> H2O + Isopentenyl diphosphate + NADP+ in the cytosol. isopentenyl-diphosphateNAD(P)+ oxidoreductase (EC 1.17.1.2), encoded by WP_002515204.1 or HMPREF9343_RS02840. MetaNetX MNXR57060.
- H2O + O2 + Prenyl-L-cysteine -> L-cysteine + Hydrogen peroxide + Prenal in the cytosol. S-prenyl-L-cysteine:oxygen oxidoreductase, encoded by WP_002518120.1.

Genes: HMPREF9343_RS08860, HMPREF9343_RS02840, WP_002515204.1, HMPREF9343_RS02160, WP_002518367.1, 765063.3.1414.peg, HMPREF9343_RS08410, HMPREF9343_RS04925, HMPREF9343_RS02180, HMPREF9343_RS09690, WP_002518734.1, WP_002517178.1, HMPREF9343_RS09695, HMPREF9343_RS08540, WP_002515366.1, WP_002518120.1